A KEGG organism pathway
Organism: Acidithiobacillus caldus SM-1 (Prokaryotes > Bacteria > other Pseudomonadota > Acidithiobacillus)
The steps and any description are KEGG's general ones. This genome's genes are matched to them by orthology.

[Interactions and regulation (reference wiring, genes placed by orthology)]
Atc_0827 [iscS] activates Atc_2354 [tusA].
Atc_0906 [moaD] binds Atc_2246 [moeB].
Atc_0906 [moaD] activates Atc_0908 [MOCS2B].
Atc_0827 [iscS] activates Atc_2246 [moeB].

[Genes]
Atc_0834: tRNA (5-methylaminomethyl-2-thiouridylate)-methyltransferase [K00566; EC 2.8.1.13]
Atc_1679: sulfur carrier protein [K03154]
Atc_0908: Molybdopterin converting factor, large subunit [K03635; EC 2.8.1.12]
Atc_0906: sulfur-carrier protein [K03636]
Atc_2361: molybdenum cofactor biosynthesis protein C [K03637; EC 4.6.1.17]
Atc_0019: molybdenum cofactor biosynthesis protein B [K03638; EC 2.7.7.75]
Atc_1614: Molybdenum cofactor biosynthesis protein A [K03639; EC 4.1.99.22]
Atc_2356: molybdenum cofactor biosynthesis protein A [K03639; EC 4.1.99.22]
Atc_2354: tRNA 2-thiouridine synthesizing protein A [K04085; EC 2.8.1.-]
Atc_0827: Cysteine desulfurase [K04487; EC 2.8.1.7]
Atc_2246: adenylyltransferase [K21029; EC 2.7.7.80]

The pathway described above: Sulfur relay system - Acidithiobacillus caldus SM-1
KEGG pathway acu04122
Class: Genetic Information Processing > Folding, sorting and degradation
